blankName (saracardoso/Metabolic_Models): Protein modification
Organism: Homo sapiens
8 reactions and 205 genes.

1. MAR07624, EC 3.2.2.19
   [protein]-omega-N-(ADP-D-ribosyl)-L-arginine + H2O -> [protein]-L-arginine + ADP-ribose  (cytosol)
   Genes: ADPRH Closed in the default model.

2. MAR07622, EC 3.5.3.15
   [protein]-L-arginine + H2O -> [protein]-L-citrulline + NH4+  (cytosol)
   Genes: PADI2 or PADI3 or PADI1 or PADI4 or PADI6 Closed in the default model.

3. MAR09735
   [protein]-L-citrulline + H2O -> [protein] + citrulline  (cytosol) Closed in the default model.

4. MAR07282
   [protein] + asparagine -> [protein]-L-asparagine + H2O  (cytosol) Closed in the default model.

5. MAR07621
   [protein] + arginine -> [protein]-L-arginine + H2O  (cytosol) Closed in the default model.

6. MAR07626, EC 3.2.2.19
   H2O + N(omega)-(ADP-D-ribosyl)-L-arginine -> ADP-ribose + arginine  (cytosol)
   Genes: ADPRH Closed in the default model.

7. MAR07617, EC 2.7.10.1, 2.7.10.2, 2.7.12.1, 2.7.12.2
   [protein]-L-tyrosine + ATP -> [protein]-tyrosine-phosphate + ADP + H+  (cytosol)
   Genes: (ERBB2 and EGFR) or (MAP2K2 and MAP2K1) or (PTK2B and EPHA1 and LCK) or (FLT4 and KDR) or FGR or MATK or DYRK4 or BTK or FYN or CLK1 or INSRR or MUSK or MAP2K3 or EPHA3 or ROS1 or STYK1 or TNK2 or LTK or ERBB3 or MAP2K4 or TIE1 or FGFR2 or FGFR3 or TESK2 or EPHA8 or TXK or MAP2K7 or FGFR1 or EPHA6 or TYRO3 or JAK2 or ABL1 or PTK6 or HCK or BMX or FLT1 or CSK or DYRK1B or TYK2 or JAK3 or MET or EPHB6 or TESK1 or MAP2K6 or FRK or PTK7 or TTK or CLK4 or ITK or PDGFRB or ZAP70 or EPHA4 or TEK or FLT3 or SRMS or DYRK2 or EPHB2 or PDGFRA or EPHA7 or TEC or BLK or MAP2K5 or IGF1R or NTRK3 or LMTK3 or EPHA2 or ABL2 or DYRK3 or EPHA5 or NTRK2 or FER or MERTK or EPHB1 or KIT or DYRK1A or FGFR4 or JAK1 or DDR2 or RYK or MST1R or LMTK2 or SYK or RET or AXL or SPRYD3 or PBK or ROR2 or PTK2 or ALK or INSR or PEAK1 or TNK1 or YES1 or CLK2 or ERBB4 or CLK3 or FES or CSF1R or EPHB3 or EPHA10 or ROR1 or EPHB4 or SRC or NTRK1 or DDR1 or INSL3 or LYN or PRAG1 Closed in the default model.

8. MAR07618, EC 3.1.3.48
   [protein]-tyrosine-phosphate + H2O -> [protein]-L-tyrosine + Pi  (cytosol)
   Genes: PTPRN or PTPRU or EYA2 or PTPN3 or PTPN21 or PTPN18 or PTPN23 or CDC14A or DUSP13B or PTPRH or PTPRC or CDC14B or DUSP12 or SSH1 or PTPN4 or MTMR3 or CDKN3 or CDC25B or EYA1 or PTPRS or PTPRZ1 or DUSP3 or PTPMT1 or PTPN5 or DUSP16 or PTPN6 or PTP4A1 or EYA4 or EPM2A or DUSP22 or DNAJC6 or DUSP1 or DUSP4 or PTPRB or PTPN12 or STYXL1 or DUSP9 or PTPRE or PTPRA or DUSP26 or PTPN22 or DUSP5 or DUSP6 or SSH2 or PTPRF or DUSP10 or ACP1 or PTPN7 or DUSP11 or PTPRG or PTPRJ or DUSP15 or PTPRO or PTPN14 or PTPRK or PTPRR or PTPRD or PTPRN2 or DUSP2 or PTPDC1 or EYA3 or CDC25C or DUSP23 or DUSP19 or PTPN13 or CDC25A or DUSP7 or DUSP18 or PTPN9 or FRMPD2 or SSH3 or PTPRM or PTPN2 or PTPN11 or PTP4A2 or PTP4A3 or DUSP8 or DUSP28 or DUSP29 or DUSP21 or PTPRT or PTPN1 or STYXL2 or CHMP4A or TPTE or DUSP14 Closed in the default model.